Pathway: Biosynthesis of secondary metabolites - Natrarchaeobaculum sulfurireducens AArc-Mg (part 2 of 2)
KEGG pathway nag01110
Organism: Natrarchaeobaculum sulfurireducens AArc-Mg (Prokaryotes > Archaea > Methanobacteriota > Natrarchaeobaculum)
The steps and any description are KEGG's general ones. This genome's genes are matched to them by orthology.

[Further reactions]
Acetyl-CoA <=> Malonyl-CoA. ATP + Acetyl-CoA + HCO3- <=> ADP + Orthophosphate + Malonyl-CoA (R00742, EC 6.4.1.2). Catalysed by acetyl-CoA/propionyl-CoA/long-chain acyl-CoA carboxylase, biotin carboxylase, biotin carboxyl carrier protein: AArcMg_1306; acetyl-CoA/propionyl-CoA carboxylase carboxyl transferase subunit: AArcMg_1304; acetyl-CoA/propionyl-CoA carboxylase, PccX subunit: AArcMg_1305.
Acetaldehyde <=> Acetate. Acetaldehyde + NAD+ + H2O <=> Acetate + NADH + H+ (R00710, EC 1.2.1.3). Catalysed by aldehyde dehydrogenase (NAD+): AArcMg_1137.
Acetate <=> Acetyl-CoA. ATP + Acetate + CoA <=> AMP + Diphosphate + Acetyl-CoA (R00235, EC 6.2.1.1). Catalysed by acetyl-CoA synthetase: AArcMg_0850, AArcMg_0994, AArcMg_1607, AArcMg_1609, AArcMg_3042.
Propanoyl-CoA + Acetyl-CoA <=> 2-Methylacetoacetyl-CoA. Propanoyl-CoA + Acetyl-CoA <=> CoA + 2-Methylacetoacetyl-CoA (R00927, EC 2.3.1.16). Catalysed by acetyl-CoA acyltransferase: AArcMg_2734, AArcMg_3346, AArcMg_4017.
Malonyl-CoA <=> Dodecanoyl-[acyl-carrier protein]. Malonyl-CoA + Acetyl-CoA <=> Dodecanoyl-[acyl-carrier protein] (R11671). Catalysed by 3-oxoacyl-[acyl-carrier protein] reductase: AArcMg_0838, AArcMg_1024, AArcMg_2189, AArcMg_2726, AArcMg_4166.
L-Aspartate <=> Oxaloacetate. L-Aspartate + 2-Oxoglutarate <=> Oxaloacetate + L-Glutamate (R00355, EC 2.6.1.1). Catalysed by aspartate aminotransferase: AArcMg_0590, AArcMg_1044, AArcMg_2050, AArcMg_3216.
Oxaloacetate <=> Phosphoenolpyruvate. ATP + Oxaloacetate <=> ADP + Phosphoenolpyruvate + CO2 (R00341, EC 4.1.1.49). Catalysed by phosphoenolpyruvate carboxykinase (ATP): AArcMg_1831.
Glycerone phosphate <=> sn-Glycerol 1-phosphate. sn-Glycerol 1-phosphate + NAD+ <=> Glycerone phosphate + NADH + H+ (R05679, EC 1.1.1.261). Catalysed by glycerol-1-phosphate dehydrogenase [NAD(P)+]: AArcMg_1531.
sn-Glycerol 1-phosphate <=> 3-(O-Geranylgeranyl)-sn-glycerol 1-phosphate. Geranylgeranyl diphosphate + sn-Glycerol 1-phosphate <=> Diphosphate + 3-(O-Geranylgeranyl)-sn-glycerol 1-phosphate (R04158, EC 2.5.1.41). Catalysed by phosphoglycerol geranylgeranyltransferase: AArcMg_0535, AArcMg_0918.
3-(O-Geranylgeranyl)-sn-glycerol 1-phosphate <=> 2,3-Bis-(O-geranylgeranyl)-sn-glycerol 1-phosphate. Geranylgeranyl diphosphate + 3-(O-Geranylgeranyl)-sn-glycerol 1-phosphate <=> Diphosphate + 2,3-Bis-(O-geranylgeranyl)-sn-glycerol 1-phosphate (R04520, EC 2.5.1.42). Catalysed by geranylgeranylglycerol-phosphate geranylgeranyltransferase: AArcMg_1437.
2,3-Bis-(O-geranylgeranyl)-sn-glycerol 1-phosphate <=> CDP-2,3-bis-(O-geranylgeranyl)-sn-glycerol. CTP + 2,3-Bis-(O-geranylgeranyl)-sn-glycerol 1-phosphate <=> Diphosphate + CDP-2,3-bis-(O-geranylgeranyl)-sn-glycerol (R08966, EC 2.7.7.67). Catalysed by CDP-2,3-bis-(O-geranylgeranyl)-sn-glycerol synthase: AArcMg_2879.
CDP-2,3-bis-(O-geranylgeranyl)-sn-glycerol <=> 2,3-Bis-(O-geranylgeranyl)-sn-glycero-1-phospho-L-serine. CDP-2,3-bis-(O-geranylgeranyl)-sn-glycerol + L-Serine <=> CMP + 2,3-Bis-(O-geranylgeranyl)-sn-glycero-1-phospho-L-serine (R10255, EC 2.7.8.38). Catalysed by archaetidylserine synthase: AArcMg_1128.
2,3-Bis-(O-geranylgeranyl)-sn-glycerol 1-phosphate <=> 2,3-Bis-(O-phytanyl)-sn-glycerol 1-phosphate. 2,3-Bis-(O-phytanyl)-sn-glycerol 1-phosphate + 8 NAD+ <=> 2,3-Bis-(O-geranylgeranyl)-sn-glycerol 1-phosphate + 8 NADH + 8 H+ (R10325, EC 1.3.1.101). Catalysed by digeranylgeranylglycerophospholipid reductase: AArcMg_1023, AArcMg_2971, AArcMg_3119.
2,3-Bis-(O-geranylgeranyl)-sn-glycerol 1-phosphate <=> 2,3-Bis-(O-phytanyl)-sn-glycerol 1-phosphate. 2,3-Bis-(O-phytanyl)-sn-glycerol 1-phosphate + 8 NADP+ <=> 2,3-Bis-(O-geranylgeranyl)-sn-glycerol 1-phosphate + 8 NADPH + 8 H+ (R10326, EC 1.3.1.101). Catalysed by digeranylgeranylglycerophospholipid reductase: AArcMg_1023, AArcMg_2971, AArcMg_3119.
2,3-Bis-(O-geranylgeranyl)-sn-glycerol 1-phosphate <=> 2,3-Bis-(O-phytanyl)-sn-glycerol 1-phosphate. 2,3-Bis-(O-phytanyl)-sn-glycerol 1-phosphate + Acceptor <=> 2,3-Bis-(O-geranylgeranyl)-sn-glycerol 1-phosphate + Reduced acceptor (R10331, EC 1.3.7.11). Catalysed by digeranylgeranylglycerophospholipid reductase: AArcMg_1023, AArcMg_2971, AArcMg_3119.
Glycerone phosphate <=> sn-Glycerol 1-phosphate. sn-Glycerol 1-phosphate + NADP+ <=> Glycerone phosphate + NADPH + H+ (R05680, EC 1.1.1.261). Catalysed by glycerol-1-phosphate dehydrogenase [NAD(P)+]: AArcMg_1531.
Pyruvate <=> Phosphoenolpyruvate. ATP + Pyruvate + H2O <=> AMP + Phosphoenolpyruvate + Orthophosphate (R00199, EC 2.7.9.2). Catalysed by pyruvate, water dikinase: AArcMg_0868.
Pyruvate <=> Phosphoenolpyruvate. ATP + Pyruvate <=> ADP + Phosphoenolpyruvate (R00200, EC 2.7.1.40). Catalysed by pyruvate kinase: AArcMg_0876.
Pyruvate <=> Acetyl-CoA. Pyruvate + CoA + NAD+ <=> Acetyl-CoA + CO2 + NADH + H+ (R00209, EC 1.2.1.104). Catalysed by pyruvate dehydrogenase E1 component subunit alpha: AArcMg_2739, AArcMg_3445; pyruvate dehydrogenase E1 component subunit beta: AArcMg_3444; dihydrolipoyl dehydrogenase: AArcMg_3442; pyruvate dehydrogenase E2 component (dihydrolipoyllysine-residue acetyltransferase): AArcMg_3443.
Pyruvate <=> Acetyl-CoA. 2 Reduced ferredoxin + Acetyl-CoA + CO2 + 2 H+ <=> 2 Oxidized ferredoxin + Pyruvate + CoA (R01196, EC 1.2.7.1, 1.2.7.11). Catalysed by pyruvate ferredoxin oxidoreductase alpha subunit: AArcMg_1570; pyruvate ferredoxin oxidoreductase beta subunit: AArcMg_1571; 2-oxoglutarate/2-oxoacid ferredoxin oxidoreductase subunit alpha: AArcMg_2035; 2-oxoglutarate/2-oxoacid ferredoxin oxidoreductase subunit beta: AArcMg_2036.
Sinapyl alcohol <=> Syringyl lignin (R03919, EC 1.11.1.21). Catalysed by catalase-peroxidase: AArcMg_1410.
Dopamine <=> 3,4-Dihydroxyphenylacetaldehyde. Dopamine + H2O + Oxygen <=> 3,4-Dihydroxyphenylacetaldehyde + Ammonia + Hydrogen peroxide (R04300, EC 1.4.3.4). Catalysed by monoamine oxidase: AArcMg_1021.
L-Tyrosine <=> 3-(4-Hydroxyphenyl)pyruvate. L-Tyrosine + 2-Oxoglutarate <=> 3-(4-Hydroxyphenyl)pyruvate + L-Glutamate (R00734, EC 2.6.1.1, 2.6.1.9). Catalysed by aspartate aminotransferase: AArcMg_0590, AArcMg_1044, AArcMg_2050, AArcMg_3216; histidinol-phosphate aminotransferase: AArcMg_2245.
L-Tyrosine <=> Tyramine. L-Tyrosine <=> Tyramine + CO2 (R00736, EC 4.1.1.25). Catalysed by tyrosine decarboxylase / aspartate 1-decarboxylase: AArcMg_0869.
Coniferyl alcohol <=> Guaiacyl lignin (R02596, EC 1.11.1.21). Catalysed by catalase-peroxidase: AArcMg_1410.
4-Coumaryl alcohol <=> p-Hydroxyphenyl lignin (R04007, EC 1.11.1.21). Catalysed by catalase-peroxidase: AArcMg_1410.
Diacetyl <=> (S)-Acetoin. Diacetyl + NADH + H+ <=> (S)-Acetoin + NAD+ (R09078, EC 1.1.1.304). Catalysed by meso-butanediol dehydrogenase / (S,S)-butanediol dehydrogenase / diacetyl reductase: AArcMg_2633.
2-Oxoglutarate <=> Succinyl-CoA. 2 Reduced ferredoxin + Succinyl-CoA + CO2 + 2 H+ <=> 2 Oxidized ferredoxin + 2-Oxoglutarate + CoA (R01197, EC 1.2.7.11, 1.2.7.3). Catalysed by 2-oxoglutarate/2-oxoacid ferredoxin oxidoreductase subunit alpha: AArcMg_2035; 2-oxoglutarate/2-oxoacid ferredoxin oxidoreductase subunit beta: AArcMg_2036.
2-Oxoglutarate <=> Succinyl-CoA. 2-Oxoglutarate + CoA + NAD+ <=> Succinyl-CoA + CO2 + NADH + H+ (R08549, EC 1.2.1.105). Catalysed by dihydrolipoyl dehydrogenase: AArcMg_3442.
L-Glutamate <=> L-Glutamyl 5-phosphate. ATP + L-Glutamate <=> ADP + L-Glutamyl 5-phosphate (R00239, EC 2.7.2.11). Catalysed by glutamate 5-kinase: AArcMg_3139.
L-Glutamate + L-Aspartate 4-semialdehyde <=> 2-Oxoglutarate + L-2,4-Diaminobutanoate (R06977, EC 2.6.1.76). Catalysed by diaminobutyrate-2-oxoglutarate transaminase: AArcMg_2889.
Uroporphyrinogen I <=> Coproporphyrinogen I. Uroporphyrinogen I <=> Coproporphyrinogen I + 4 CO2 (R04972, EC 4.1.1.37). Catalysed by uroporphyrinogen decarboxylase: AArcMg_2587.
Coproporphyrinogen III <=> Coproporphyrin III. Coproporphyrinogen III + 3 Oxygen <=> Coproporphyrin III + 3 Hydrogen peroxide (R04178, EC 1.3.3.15). Catalysed by protoporphyrinogen/coproporphyrinogen III oxidase: AArcMg_2585.
Protoporphyrin <=> Magnesium protoporphyrin. ATP + Protoporphyrin + Magnesium cation + H2O <=> ADP + Orthophosphate + Magnesium protoporphyrin + 2 H+ (R03877, EC 6.6.1.1). Catalysed by magnesium chelatase subunit D: AArcMg_1759.
Heme <=> Heme O. Heme + H2O + trans,trans-Farnesyl diphosphate <=> Heme O + Diphosphate (R07411, EC 2.5.1.141). Catalysed by heme o synthase: AArcMg_1059.
Heme O <=> Heme A. Heme O + H2O + 2 Acceptor <=> Heme A + 2 Reduced acceptor (R07412, EC 1.17.99.9). Catalysed by heme a synthase: AArcMg_2204.
3-Phospho-D-glycerate <=> 3-Phospho-D-glyceroyl phosphate. ATP + 3-Phospho-D-glycerate <=> ADP + 3-Phospho-D-glyceroyl phosphate (R01512, EC 2.7.2.3). Catalysed by phosphoglycerate kinase: AArcMg_1076, AArcMg_1654.
3-Phospho-D-glycerate <=> 3-Phosphonooxypyruvate. 3-Phospho-D-glycerate + NAD+ <=> 3-Phosphonooxypyruvate + NADH + H+ (R01513, EC 1.1.1.95). Catalysed by D-3-phosphoglycerate dehydrogenase / 2-oxoglutarate reductase: AArcMg_0371.
L-Serine <=> Pyruvate. L-Serine <=> Pyruvate + Ammonia (R00220, EC 4.3.1.19). Catalysed by threonine dehydratase: AArcMg_0482, AArcMg_2946.
L-Serine <=> O-Phospho-L-serine. O-Phospho-L-serine + H2O <=> L-Serine + Orthophosphate (R00582, EC 3.1.3.3). Catalysed by phosphoserine phosphatase: AArcMg_0341.
L-Cystathionine <=> L-Cysteine. L-Cystathionine + H2O <=> L-Cysteine + Ammonia + 2-Oxobutanoate (R01001, EC 4.4.1.1). Catalysed by cystathionine gamma-lyase: AArcMg_2687.
2-(2'-Methylthio)ethylmalic acid <=> 3-(2'-Methylthio)ethylmalic acid (R08620, EC 4.2.1.170). Catalysed by 3-isopropylmalate/(R)-2-methylmalate dehydratase large subunit: AArcMg_0801.
2-Oxo-5-methylthiopentanoic acid <=> Homomethionine. 2-Oxo-5-methylthiopentanoic acid + L-Amino acid <=> Homomethionine + 2-Oxo acid (R08622, EC 2.6.1.-). Catalysed by branched-chain amino acid aminotransferase: AArcMg_0884, AArcMg_2893.
L-Homocysteine <=> L-Methionine. 5-Methyltetrahydropteroyltri-L-glutamate + L-Homocysteine <=> Tetrahydropteroyltri-L-glutamate + L-Methionine (R04405, EC 2.1.1.14). Catalysed by 5-methyltetrahydropteroyltriglutamate--homocysteine methyltransferase: AArcMg_2697, AArcMg_2698.
D-Glycerate <=> 2-Phospho-D-glycerate. D-Glycerate + ATP <=> 2-Phospho-D-glycerate + ADP (R08572, EC 2.7.1.165). Catalysed by glycerate 2-kinase: AArcMg_2721.
2-Phospho-D-glycerate <=> Phosphoenolpyruvate. 2-Phospho-D-glycerate <=> Phosphoenolpyruvate + H2O (R00658, EC 4.2.1.11). Catalysed by enolase 1/2/3: AArcMg_2061.
2-Phospho-D-glycerate <=> 3-Phospho-D-glycerate (R01518, EC 5.4.2.12). Catalysed by 2,3-bisphosphoglycerate-independent phosphoglycerate mutase: AArcMg_3231.
Ammonia <=> L-Glutamine. L-Glutamine + H2O <=> L-Glutamate + Ammonia (R00256, EC 3.5.1.2, 6.3.5.5). Catalysed by carbamoyl-phosphate synthase large subunit: AArcMg_1554; carbamoyl-phosphate synthase small subunit: AArcMg_0623; phosphoribosylformylglycinamidine synthase subunit PurQ / glutaminase: AArcMg_3409.
L-Proline <=> (S)-1-Pyrroline-5-carboxylate. L-Proline + NAD+ <=> (S)-1-Pyrroline-5-carboxylate + NADH + H+ (R01248, EC 1.5.1.2). Catalysed by pyrroline-5-carboxylate reductase: AArcMg_3140.
L-Proline <=> (S)-1-Pyrroline-5-carboxylate. L-Proline + NADP+ <=> (S)-1-Pyrroline-5-carboxylate + NADPH + H+ (R01251, EC 1.5.1.2). Catalysed by pyrroline-5-carboxylate reductase: AArcMg_3140.
L-Proline <=> (S)-1-Pyrroline-5-carboxylate. L-Proline + Quinone <=> (S)-1-Pyrroline-5-carboxylate + Hydroquinone (R01253, EC 1.5.5.2). Catalysed by proline dehydrogenase: AArcMg_1136.
ATP + Glycerol <=> ADP + sn-Glycerol 3-phosphate (R00847, EC 2.7.1.30). Catalysed by glycerol kinase: AArcMg_2906.
ADP <=> ATP. ATP + H2O <=> ADP + Orthophosphate (R00086, EC 3.6.1.15). Catalysed by nucleoside-triphosphatase: AArcMg_2920.
Links D-Glyceraldehyde and D-Glycerate. D-Glyceraldehyde + NAD+ + H2O <=> D-Glycerate + NADH + H+ (R01752, EC 1.2.1.3). Catalysed by aldehyde dehydrogenase (NAD+): AArcMg_1137.
Phosphatidylserine <=> Phosphatidylethanolamine. Phosphatidylserine <=> Phosphatidylethanolamine + CO2 (R02055, EC 4.1.1.65). Catalysed by phosphatidylserine decarboxylase: AArcMg_2538.
Phosphatidylethanolamine <=> Phosphatidyl-N-methylethanolamine. S-Adenosyl-L-methionine + Phosphatidylethanolamine <=> S-Adenosyl-L-homocysteine + Phosphatidyl-N-methylethanolamine (R02056, EC 2.1.1.17). Catalysed by phosphatidylethanolamine/phosphatidyl-N-methylethanolamine N-methyltransferase: AArcMg_1118.
Phosphatidyl-N-methylethanolamine <=> Phosphatidyl-N-dimethylethanolamine. S-Adenosyl-L-methionine + Phosphatidyl-N-methylethanolamine <=> S-Adenosyl-L-homocysteine + Phosphatidyl-N-dimethylethanolamine (R03424, EC 2.1.1.71). Catalysed by phosphatidylethanolamine/phosphatidyl-N-methylethanolamine N-methyltransferase: AArcMg_1118.
Phosphatidyl-N-dimethylethanolamine <=> Phosphatidylcholine. S-Adenosyl-L-methionine + Phosphatidyl-N-dimethylethanolamine <=> S-Adenosyl-L-homocysteine + Phosphatidylcholine (R01320, EC 2.1.1.71). Catalysed by phosphatidylethanolamine/phosphatidyl-N-methylethanolamine N-methyltransferase: AArcMg_1118.
ADP <=> ATP. ATP + NDP <=> ADP + Nucleoside triphosphate (R00331, EC 2.7.4.6). Catalysed by nucleoside-diphosphate kinase: AArcMg_2556.
L-Glutamate 5-semialdehyde <=> L-Glutamyl 5-phosphate. L-Glutamate 5-semialdehyde + Orthophosphate + NADP+ <=> L-Glutamyl 5-phosphate + NADPH + H+ (R03313, EC 1.2.1.41). Catalysed by glutamate-5-semialdehyde dehydrogenase: AArcMg_3138.
sn-Glycerol 3-phosphate <=> Glycerone phosphate. sn-Glycerol 3-phosphate + FAD <=> Glycerone phosphate + FADH2 (R00848, EC 1.1.5.3). Catalysed by glycerol-3-phosphate dehydrogenase: AArcMg_2907; glycerol-3-phosphate dehydrogenase subunit B: AArcMg_2908; glycerol-3-phosphate dehydrogenase subunit C: AArcMg_2909.
D-Fructose 1,6-bisphosphate <=> Glycerone phosphate + D-Glyceraldehyde 3-phosphate (R01068, EC 4.1.2.13). Catalysed by fructose-bisphosphate aldolase, class I: AArcMg_1070; fructose-bisphosphate aldolase / 2-amino-3,7-dideoxy-D-threo-hept-6-ulosonate synthase: AArcMg_1455.
D-Glyceraldehyde 3-phosphate <=> Glycerone phosphate (R01015, EC 5.3.1.1). Catalysed by triosephosphate isomerase (TIM): AArcMg_2250, AArcMg_2995.
D-Glyceraldehyde 3-phosphate <=> 3-Phospho-D-glyceroyl phosphate. D-Glyceraldehyde 3-phosphate + Orthophosphate + NAD+ <=> 3-Phospho-D-glyceroyl phosphate + NADH + H+ (R01061, EC 1.2.1.12, 1.2.1.59). Catalysed by glyceraldehyde 3-phosphate dehydrogenase (phosphorylating): AArcMg_1075; glyceraldehyde-3-phosphate dehydrogenase (NAD(P)+) (phosphorylating): AArcMg_3369.
D-Glyceraldehyde 3-phosphate <=> 3-Phospho-D-glyceroyl phosphate. D-Glyceraldehyde 3-phosphate + Orthophosphate + NADP+ <=> 3-Phospho-D-glyceroyl phosphate + NADPH + H+ (R01063, EC 1.2.1.59). Catalysed by glyceraldehyde-3-phosphate dehydrogenase (NAD(P)+) (phosphorylating): AArcMg_3369.
D-Ribose 5-phosphate <=> 5-Phospho-alpha-D-ribose 1-diphosphate. ATP + D-Ribose 5-phosphate <=> AMP + 5-Phospho-alpha-D-ribose 1-diphosphate (R01049, EC 2.7.6.1). Catalysed by ribose-phosphate pyrophosphokinase: AArcMg_0363.
D-Ribose 5-phosphate <=> D-Ribulose 5-phosphate (R01056, EC 5.3.1.6). Catalysed by ribose 5-phosphate isomerase A: AArcMg_0016.
D-Fructose 6-phosphate <=> D-Fructose 1,6-bisphosphate. D-Fructose 1,6-bisphosphate + H2O <=> D-Fructose 6-phosphate + Orthophosphate (R00762, EC 3.1.3.11). Catalysed by fructose-1,6-bisphosphatase I: AArcMg_1071.
L-Aspartate 4-semialdehyde + 6-Deoxy-5-ketofructose 1-phosphate <=> 2-Amino-3,7-dideoxy-D-threo-hept-6-ulosonic acid. L-Aspartate 4-semialdehyde + 6-Deoxy-5-ketofructose 1-phosphate <=> 2-Amino-3,7-dideoxy-D-threo-hept-6-ulosonic acid + Hydroxypyruvaldehyde phosphate (R08568, EC 2.2.1.10). Catalysed by fructose-bisphosphate aldolase / 2-amino-3,7-dideoxy-D-threo-hept-6-ulosonate synthase: AArcMg_1455.
2-Amino-3,7-dideoxy-D-threo-hept-6-ulosonic acid <=> 3-Dehydroquinate. 2-Amino-3,7-dideoxy-D-threo-hept-6-ulosonic acid + H2O + NAD+ <=> 3-Dehydroquinate + Ammonia + NADH + H+ (R08569, EC 1.4.1.24). Catalysed by 3-dehydroquinate synthase II: AArcMg_0899.
D-Fructose 6-phosphate <=> D-Fructose 1,6-bisphosphate. ADP + D-Fructose 6-phosphate <=> AMP + D-Fructose 1,6-bisphosphate (R05805, EC 2.7.1.146). Catalysed by ADP-dependent phosphofructokinase/glucokinase: AArcMg_1072.
2-Oxoadipate <=> Glutaryl-CoA. 2-Oxoadipate + CoA + NAD+ <=> Glutaryl-CoA + CO2 + NADH + H+ (R01933, EC 1.2.1.-). Catalysed by dihydrolipoyl dehydrogenase: AArcMg_3442.
Glutaryl-CoA <=> Crotonoyl-CoA. Glutaryl-CoA + Electron-transferring flavoprotein <=> Crotonoyl-CoA + Reduced electron-transferring flavoprotein + CO2 (R02488, EC 1.3.8.6). Catalysed by glutaryl-CoA dehydrogenase: AArcMg_2787.
Indole <=> L-Tryptophan. L-Serine + Indole <=> L-Tryptophan + H2O (R00674, EC 4.2.1.20). Catalysed by tryptophan synthase alpha chain: AArcMg_1454; tryptophan synthase beta chain: AArcMg_1453.
L-Arginine <=> Urea + L-Ornithine. L-Arginine + H2O <=> L-Ornithine + Urea (R00551, EC 3.5.3.1). Catalysed by arginase: AArcMg_2343.
L-Arginine <=> Agmatine. L-Arginine <=> Agmatine + CO2 (R00566, EC 4.1.1.19). Catalysed by arginine decarboxylase: AArcMg_0462.
Agmatine <=> Putrescine. Agmatine + H2O <=> Putrescine + Urea (R01157, EC 3.5.3.11). Catalysed by agmatinase: AArcMg_0606.
Propanoyl-CoA <=> (S)-Methylmalonyl-CoA. ATP + Propanoyl-CoA + HCO3- <=> ADP + Orthophosphate + (S)-Methylmalonyl-CoA (R01859, EC 6.4.1.3). Catalysed by acetyl-CoA/propionyl-CoA/long-chain acyl-CoA carboxylase, biotin carboxylase, biotin carboxyl carrier protein: AArcMg_1306; acetyl-CoA/propionyl-CoA carboxylase carboxyl transferase subunit: AArcMg_1304; acetyl-CoA/propionyl-CoA carboxylase, PccX subunit: AArcMg_1305.
Prephenate <=> 3-(4-Hydroxyphenyl)pyruvate. Prephenate + NAD+ <=> 3-(4-Hydroxyphenyl)pyruvate + CO2 + NADH + H+ (R01728, EC 1.3.1.12). Catalysed by prephenate dehydrogenase: AArcMg_1714.
Isocitrate <=> Oxalosuccinate. Isocitrate + NADP+ <=> Oxalosuccinate + NADPH + H+ (R01899, EC 1.1.1.42). Catalysed by isocitrate dehydrogenase: AArcMg_3181.
Oxalosuccinate <=> 2-Oxoglutarate. Oxalosuccinate <=> 2-Oxoglutarate + CO2 (R00268, EC 1.1.1.42). Catalysed by isocitrate dehydrogenase: AArcMg_3181.
(S)-Malate <=> Fumarate. (S)-Malate <=> Fumarate + H2O (R01082, EC 4.2.1.2). Catalysed by fumarate hydratase, class II: AArcMg_1904.
D-Glucose 1-phosphate <=> alpha-D-Glucose 6-phosphate (R00959, EC 5.4.2.2). Catalysed by phosphomannomutase / phosphoglucomutase: AArcMg_0365.
alpha-D-Glucose 6-phosphate <=> beta-D-Glucose 6-phosphate (R02739, EC 5.3.1.9). Catalysed by glucose-6-phosphate isomerase: AArcMg_0644.
6-Phospho-D-gluconate <=> D-Ribulose 5-phosphate. 6-Phospho-D-gluconate + NADP+ <=> D-Ribulose 5-phosphate + CO2 + NADPH + H+ (R01528, EC 1.1.1.44). Catalysed by 6-phosphogluconate dehydrogenase: AArcMg_2921.
6-Phospho-D-gluconate <=> D-Ribulose 5-phosphate. 6-Phospho-D-gluconate + NAD+ <=> D-Ribulose 5-phosphate + CO2 + NADH + H+ (R10221, EC 1.1.1.343). Catalysed by 6-phosphogluconate dehydrogenase: AArcMg_2921.
beta-D-Glucose 6-phosphate <=> D-Glucono-1,5-lactone 6-phosphate. beta-D-Glucose 6-phosphate + NAD+ <=> D-Glucono-1,5-lactone 6-phosphate + NADH + H+ (R10907, EC 1.1.1.388). Catalysed by NAD+ dependent glucose-6-phosphate dehydrogenase: AArcMg_0155.
alpha-D-Glucose 6-phosphate <=> beta-D-Fructose 6-phosphate (R02740, EC 5.3.1.9). Catalysed by glucose-6-phosphate isomerase: AArcMg_0644.
alpha-D-Glucose 6-phosphate <=> D-Fructose 6-phosphate (R13199, EC 5.3.1.9). Catalysed by glucose-6-phosphate isomerase: AArcMg_0644.
D-Glucose 1-phosphate <=> D-Glucose 6-phosphate (R08639, EC 5.4.2.2). Catalysed by phosphomannomutase / phosphoglucomutase: AArcMg_0365.
D-Glucose 6-phosphate <=> D-Glucose. ATP + D-Glucose <=> ADP + D-Glucose 6-phosphate (R00299, EC 2.7.1.2). Catalysed by glucokinase: AArcMg_1754.
D-Glucose 6-phosphate <=> D-Fructose 6-phosphate (R00771, EC 5.3.1.9). Catalysed by glucose-6-phosphate isomerase: AArcMg_0644.
1D-myo-Inositol 3-phosphate <=> myo-Inositol. 1D-myo-Inositol 3-phosphate + H2O <=> myo-Inositol + Orthophosphate (R01187, EC 3.1.3.25). Catalysed by myo-inositol-1(or 4)-monophosphatase: AArcMg_2326, AArcMg_3029.
myo-Inositol <=> 2,4,6/3,5-Pentahydroxycyclohexanone. myo-Inositol + NAD+ <=> 2,4,6/3,5-Pentahydroxycyclohexanone + NADH + H+ (R01183, EC 1.1.1.18). Catalysed by myo-inositol 2-dehydrogenase / D-chiro-inositol 1-dehydrogenase: AArcMg_1249.
L-Homoserine <=> O-Succinyl-L-homoserine. Succinyl-CoA + L-Homoserine <=> CoA + O-Succinyl-L-homoserine (R01777, EC 2.3.1.46). Catalysed by homoserine O-acetyltransferase/O-succinyltransferase: AArcMg_0337.
Succinate <=> Succinyl-CoA. ATP + Succinate + CoA <=> ADP + Orthophosphate + Succinyl-CoA (R00405, EC 6.2.1.5). Catalysed by succinyl-CoA synthetase alpha subunit: AArcMg_2449; succinyl-CoA synthetase beta subunit: AArcMg_2450.
Succinate <=> Fumarate. Quinone + Succinate <=> Hydroquinone + Fumarate (R02164, EC 1.3.5.1). Catalysed by succinate dehydrogenase flavoprotein subunit: AArcMg_1333, AArcMg_1343, AArcMg_3361; succinate dehydrogenase iron-sulfur subunit: AArcMg_1342; succinate dehydrogenase cytochrome b subunit: AArcMg_1340; succinate dehydrogenase membrane anchor subunit: AArcMg_1341.
L-Threonine <=> Glycine. L-Threonine <=> Glycine + Acetaldehyde (R00751, EC 4.1.2.48). Catalysed by threonine aldolase: AArcMg_3542.
L-Threonine <=> 2-Oxobutanoate. L-Threonine <=> 2-Oxobutanoate + Ammonia (R00996, EC 4.3.1.19). Catalysed by threonine dehydratase: AArcMg_0482, AArcMg_2946.
beta-Citronellol <=> (R)-(+)-Citronellal. beta-Citronellol + NAD+ <=> (R)-(+)-Citronellal + NADH + H+ (R10125, EC 1.1.1.-). Catalysed by citronellol/citronellal dehydrogenase: AArcMg_2137.
Penicillin <=> 6-Aminopenicillanate. Penicillin + H2O <=> Carboxylate + 6-Aminopenicillanate (R02170, EC 3.5.1.11). Catalysed by penicillin G amidase: AArcMg_1384.
Fe-coproporphyrin III <=> Coproporphyrin III. Fe-coproporphyrin III + 2 H+ <=> Coproporphyrin III + Fe2+ (R11329, EC 4.99.1.9). Catalysed by protoporphyrin/coproporphyrin ferrochelatase: AArcMg_2586.
AMP <=> ADP. ATP + AMP <=> 2 ADP (R00127, EC 2.7.4.3). Catalysed by adenylate kinase: AArcMg_2378; adenylate kinase: AArcMg_2246.
IMP <=> 1-(5'-Phosphoribosyl)-5-formamido-4-imidazolecarboxamide. IMP + H2O <=> 1-(5'-Phosphoribosyl)-5-formamido-4-imidazolecarboxamide (R01127, EC 3.5.4.10). Catalysed by IMP cyclohydrolase: AArcMg_0031.
IMP <=> Xanthosine 5'-phosphate. IMP + NAD+ + H2O <=> Xanthosine 5'-phosphate + NADH + H+ (R01130, EC 1.1.1.205). Catalysed by IMP dehydrogenase: AArcMg_1293, AArcMg_2159.
Xanthosine 5'-phosphate <=> Xanthosine. Xanthosine 5'-phosphate + H2O <=> Xanthosine + Orthophosphate (R02719, EC 3.1.3.5). Catalysed by 5'/3'-nucleotidase: AArcMg_0815, AArcMg_1712.
L-Asparagine <=> L-Aspartate. L-Asparagine + H2O <=> L-Aspartate + Ammonia (R00485, EC 3.5.1.1). Catalysed by L-asparaginase: AArcMg_3145; L-asparaginase / beta-aspartyl-peptidase: AArcMg_3183.
L-Asparagine <=> L-Aspartate. ATP + L-Aspartate + L-Glutamine + H2O <=> AMP + Diphosphate + L-Asparagine + L-Glutamate (R00578, EC 6.3.5.4). Catalysed by asparagine synthase (glutamine-hydrolysing): AArcMg_1854, AArcMg_2789.
N-Acetylornithine <=> L-Ornithine. N-Acetylornithine + H2O <=> Acetate + L-Ornithine (R00669, EC 3.5.1.16). Catalysed by acetylornithine deacetylase: AArcMg_0180, AArcMg_3563, AArcMg_3567.
5-Phosphoribosylamine <=> 5-Phospho-alpha-D-ribose 1-diphosphate. 5-Phosphoribosylamine + Diphosphate + L-Glutamate <=> L-Glutamine + 5-Phospho-alpha-D-ribose 1-diphosphate + H2O (R01072, EC 2.4.2.14). Catalysed by amidophosphoribosyltransferase: AArcMg_3055.
L-Leucine <=> 4-Methyl-2-oxopentanoate. L-Leucine + 2-Oxoglutarate <=> 4-Methyl-2-oxopentanoate + L-Glutamate (R01090, EC 2.6.1.42). Catalysed by branched-chain amino acid aminotransferase: AArcMg_0884, AArcMg_2893.
Butanoyl-CoA <=> Crotonoyl-CoA. Butanoyl-CoA + FAD <=> FADH2 + Crotonoyl-CoA (R01175, EC 1.3.8.7). Catalysed by acyl-CoA dehydrogenase: AArcMg_1225, AArcMg_1327, AArcMg_1353, AArcMg_2736, AArcMg_3078.
beta-D-Glucose <=> beta-D-Glucose 6-phosphate. ATP + beta-D-Glucose <=> ADP + beta-D-Glucose 6-phosphate (R01600, EC 2.7.1.2). Catalysed by glucokinase: AArcMg_1754.
beta-D-Glucose <=> beta-D-Glucose 6-phosphate. beta-D-Glucose + ADP <=> beta-D-Glucose 6-phosphate + AMP (R09086, EC 2.7.1.147). Catalysed by ADP-dependent phosphofructokinase/glucokinase: AArcMg_1072.
alpha-D-Glucose <=> alpha-D-Glucose 6-phosphate. ATP + alpha-D-Glucose <=> ADP + alpha-D-Glucose 6-phosphate (R01786, EC 2.7.1.2). Catalysed by glucokinase: AArcMg_1754.
(S)-3-Hydroxybutanoyl-CoA <=> Crotonoyl-CoA. (S)-3-Hydroxybutanoyl-CoA <=> Crotonoyl-CoA + H2O (R03026, EC 4.2.1.150). Catalysed by short-chain-enoyl-CoA hydratase: AArcMg_0015, AArcMg_4015.
(S)-2-Methylbutanoyl-CoA <=> 2-Methylbut-2-enoyl-CoA. (S)-2-Methylbutanoyl-CoA + Acceptor <=> 2-Methylbut-2-enoyl-CoA + Reduced acceptor (R03172, EC 1.3.8.7). Catalysed by acyl-CoA dehydrogenase: AArcMg_1225, AArcMg_1327, AArcMg_1353, AArcMg_2736, AArcMg_3078.
(S,S)-Butane-2,3-diol <=> (S)-Acetoin. (S,S)-Butane-2,3-diol + NAD+ <=> (S)-Acetoin + NADH + H+ (R03707, EC 1.1.1.76). Catalysed by meso-butanediol dehydrogenase / (S,S)-butanediol dehydrogenase / diacetyl reductase: AArcMg_2633.
5-Phosphoribosylamine <=> 5'-Phosphoribosylglycinamide. ATP + 5-Phosphoribosylamine + Glycine <=> ADP + Orthophosphate + 5'-Phosphoribosylglycinamide (R04144, EC 6.3.4.13). Catalysed by phosphoribosylamine---glycine ligase: AArcMg_1678.
5'-Phosphoribosylglycinamide <=> 5'-Phosphoribosyl-N-formylglycinamide. 10-Formyltetrahydrofolate + 5'-Phosphoribosylglycinamide <=> Tetrahydrofolate + 5'-Phosphoribosyl-N-formylglycinamide (R04325, EC 2.1.2.2). Catalysed by phosphoribosylglycinamide/phosphoribosylaminoimidazolecarboxamide formyltransferase: AArcMg_0618.
5'-Phosphoribosyl-N-formylglycinamide <=> 2-(Formamido)-N1-(5'-phosphoribosyl)acetamidine. ATP + 5'-Phosphoribosyl-N-formylglycinamide + L-Glutamine + H2O <=> ADP + Orthophosphate + 2-(Formamido)-N1-(5'-phosphoribosyl)acetamidine + L-Glutamate (R04463, EC 6.3.5.3). Catalysed by phosphoribosylformylglycinamidine synthase subunit PurS: AArcMg_3408; phosphoribosylformylglycinamidine synthase subunit PurQ / glutaminase: AArcMg_3409; phosphoribosylformylglycinamidine synthase subunit PurL: AArcMg_1852.
2-(Formamido)-N1-(5'-phosphoribosyl)acetamidine <=> Aminoimidazole ribotide. ATP + 2-(Formamido)-N1-(5'-phosphoribosyl)acetamidine <=> ADP + Orthophosphate + Aminoimidazole ribotide (R04208, EC 6.3.3.1). Catalysed by phosphoribosylformylglycinamidine cyclo-ligase: AArcMg_1822.
Aminoimidazole ribotide <=> 5-Carboxyamino-1-(5-phospho-D-ribosyl)imidazole. ATP + Aminoimidazole ribotide + HCO3- <=> ADP + Orthophosphate + 5-Carboxyamino-1-(5-phospho-D-ribosyl)imidazole (R07404, EC 6.3.4.18). Catalysed by 5-(carboxyamino)imidazole ribonucleotide synthase: AArcMg_1041.
5-Carboxyamino-1-(5-phospho-D-ribosyl)imidazole <=> 1-(5-Phospho-D-ribosyl)-5-amino-4-imidazolecarboxylate (R07405, EC 5.4.99.18). Catalysed by 5-(carboxyamino)imidazole ribonucleotide mutase: AArcMg_1040.
1-(5-Phospho-D-ribosyl)-5-amino-4-imidazolecarboxylate <=> 1-(5'-Phosphoribosyl)-5-amino-4-(N-succinocarboxamide)-imidazole. ATP + 1-(5-Phospho-D-ribosyl)-5-amino-4-imidazolecarboxylate + L-Aspartate <=> ADP + Orthophosphate + 1-(5'-Phosphoribosyl)-5-amino-4-(N-succinocarboxamide)-imidazole (R04591, EC 6.3.2.6). Catalysed by phosphoribosylaminoimidazole-succinocarboxamide synthase: AArcMg_3394.
1-(5'-Phosphoribosyl)-5-amino-4-(N-succinocarboxamide)-imidazole <=> 1-(5'-Phosphoribosyl)-5-amino-4-imidazolecarboxamide. 1-(5'-Phosphoribosyl)-5-amino-4-(N-succinocarboxamide)-imidazole <=> Fumarate + 1-(5'-Phosphoribosyl)-5-amino-4-imidazolecarboxamide (R04559, EC 4.3.2.2). Catalysed by adenylosuccinate lyase: AArcMg_0617.
1-(5'-Phosphoribosyl)-5-amino-4-imidazolecarboxamide <=> 1-(5'-Phosphoribosyl)-5-formamido-4-imidazolecarboxamide. 10-Formyltetrahydrofolate + 1-(5'-Phosphoribosyl)-5-amino-4-imidazolecarboxamide <=> Tetrahydrofolate + 1-(5'-Phosphoribosyl)-5-formamido-4-imidazolecarboxamide (R04560, EC 2.1.2.3). Catalysed by phosphoribosylglycinamide/phosphoribosylaminoimidazolecarboxamide formyltransferase: AArcMg_0618.
alpha-D-Glucose <=> alpha-D-Glucose 6-phosphate. alpha-D-Glucose + ADP <=> alpha-D-Glucose 6-phosphate + AMP (R09085, EC 2.7.1.147). Catalysed by ADP-dependent phosphofructokinase/glucokinase: AArcMg_1072.
meso-2,3-Butanediol <=> (R)-Acetoin. meso-2,3-Butanediol + NAD+ <=> (R)-Acetoin + NADH + H+ (R10505, EC 1.1.1.-). Catalysed by meso-butanediol dehydrogenase / (S,S)-butanediol dehydrogenase / diacetyl reductase: AArcMg_2633.
Very-long-chain acyl-CoA <=> Very-long-chain alpha-carboxyacyl-CoA. ATP + Very-long-chain acyl-CoA + HCO3- <=> ADP + Orthophosphate + Very-long-chain alpha-carboxyacyl-CoA (R13256, EC 6.4.1.-). Catalysed by acetyl-CoA/propionyl-CoA/long-chain acyl-CoA carboxylase, biotin carboxylase, biotin carboxyl carrier protein: AArcMg_1306.
UDP-glucose <=> alpha,alpha'-Trehalose 6-phosphate. UDP-glucose + alpha-D-Glucose 6-phosphate <=> UDP + alpha,alpha'-Trehalose 6-phosphate (R02737, EC 2.4.1.15). Catalysed by trehalose 6-phosphate synthase/phosphatase: AArcMg_1278.
alpha,alpha'-Trehalose 6-phosphate <=> alpha,alpha-Trehalose. alpha,alpha'-Trehalose 6-phosphate + H2O <=> alpha,alpha-Trehalose + Orthophosphate (R02778, EC 3.1.3.12). Catalysed by trehalose 6-phosphate phosphatase: AArcMg_1279; trehalose 6-phosphate synthase/phosphatase: AArcMg_1278.
Prephytoene diphosphate <=> all-trans-Phytoene + Diphosphate (R07270, EC 2.5.1.32). Catalysed by 15-cis-phytoene synthase: AArcMg_2867.
Enzyme N6-(dihydrolipoyl)lysine + NAD+ <=> Enzyme N6-(lipoyl)lysine + NADH + H+ (R07618, EC 1.8.1.4). Catalysed by dihydrolipoyl dehydrogenase: AArcMg_3442.

[Other genes on the map]
AArcMg_0534: Nitric oxide synthase oxygenase [K00491; EC 1.14.14.47]
AArcMg_3556: Acetylglutamate kinase / Acetylaminoadipate kinase [K05828; EC 2.7.2.17, 2.7.2.19]
AArcMg_3555: N-acetyl-gamma-aminoadipyl-phosphate reductase / N-acetyl-gamma-glutamyl-phosphate reductase [K05829; EC 1.2.1.103, 1.2.1.106]
AArcMg_3557: Acetylornithine aminotransferase / N-acetyl-lysine aminotransferase [K05830; EC 2.6.1.118, 2.6.1.124]

[Modules complete in this genome]
Valine/isoleucine biosynthesis, pyruvate => valine / 2-oxobutanoate => isoleucine (M00019)
Cysteine biosynthesis, serine => cysteine (M00021)
Tryptophan biosynthesis, chorismate => tryptophan (M00023)
C10-C20 isoprenoid biosynthesis, bacteria (M00364)
C10-C20 isoprenoid biosynthesis, archaea (M00365)
Histidine biosynthesis, PRPP => histidine (M00026)
Threonine biosynthesis, aspartate => homoserine => threonine (M00018)
Leucine biosynthesis, 2-oxoisovalerate => 2-oxoisocaproate (M00432)
C5 isoprenoid biosynthesis, mevalonate pathway, archaea (M00849)
Bacterioruberin biosynthesis, archaea, lycopene => bacterioruberin (M01041)

[Related pathways]
Glycolysis / Gluconeogenesis; Citrate cycle (TCA cycle); Pentose phosphate pathway; Ascorbate and aldarate metabolism; Steroid biosynthesis; Ubiquinone and other terpenoid-quinone biosynthesis; Arginine biosynthesis; Purine metabolism; Alanine, aspartate and glutamate metabolism; Glycine, serine and threonine metabolism; Monobactam biosynthesis; Cysteine and methionine metabolism; Valine, leucine and isoleucine degradation; Valine, leucine and isoleucine biosynthesis; Lysine biosynthesis; Carbapenem biosynthesis; Histidine metabolism; Tryptophan metabolism; Phenylalanine, tyrosine and tryptophan biosynthesis; Novobiocin biosynthesis; Cyanoamino acid metabolism; Starch and sucrose metabolism; Streptomycin biosynthesis; Glycerophospholipid metabolism; alpha-Linolenic acid metabolism; Glyoxylate and dicarboxylate metabolism; Butanoate metabolism; Riboflavin metabolism; Pantothenate and CoA biosynthesis; Porphyrin metabolism; Terpenoid backbone biosynthesis; Carotenoid biosynthesis; Sesquiterpenoid and triterpenoid biosynthesis; Biosynthesis of various plant secondary metabolites
